Valine, leucine, and isoleucine metabolism in an organism or community that the file does not name
Subsystem of SRR9220556.asm1 (Gibbons-Lab/2021_microbiome_course_data), a genome-scale metabolic model of an organism or community that the file does not name. It holds 24 reactions and 31 genes.
The model file names no subsystems; reactions are grouped by the subsystem or pathway that their identifiers have in BiGG, VMH, KEGG or MetaCyc, so a group may be only a fragment of its pathway.

1. 3-hydroxyisobutyryl-CoA hydrolase (3HBCOAHL), EC 3.1.2.4
   (S)-3-Hydroxyisobutyryl-CoA + H2O → 3-Hydroxy-2-methylpropanoate + Coenzyme A + H+  (cytosol)

2. 3-hydroxyisobutyrate dehydrogenase (HIBDkt), EC 1.1.1.35
   3-Hydroxy-2-methylpropanoate + Nicotinamide adenine dinucleotide → H+ + (S)-Methylmalonate semialdehyde + Nicotinamide adenine dinucleotide - reduced  (cytosol)
   Genes: k141_106_155

3. L 3 aminoisobutyrate transaminase (3AIBT2)
   L-Alanine + (S)-Methylmalonate semialdehyde ⇌ L-3-Amino-isobutanoate + Pyruvate  (cytosol)
   Genes: k141_91_112

4. 2-aceto-2-hydroxybutanoate synthase (ACHBS), EC 2.2.1.6
   2-Oxobutanoate + H+ + Pyruvate → (S)-2-Aceto-2-hydroxybutanoate + CO2  (cytosol)
   Genes: k141_34_60 or k141_34_61 or k141_86_107 or k141_97_4 or (k141_33_34 and k141_34_60) or (k141_34_60 and k141_34_61) or (k141_34_60 and k141_86_107) or (k141_34_60 and k141_97_4) or (k141_85_14 and k141_85_15) or (k141_97_4 and k141_97_5)

5. Ketol-acid reductoisomerase (2-Acetolactate) (KARA2), EC 1.1.1.86
   (S)-2-Aceto-2-hydroxybutanoate + H+ + Nicotinamide adenine dinucleotide phosphate - reduced ⇌ (R)-2,3-Dihydroxy-3-methylpentanoate + Nicotinamide adenine dinucleotide phosphate  (cytosol)
   Genes: k141_97_10

6. Dihydroxy-acid dehydratase (2,3-dihydroxy-3-methylpentanoate) (DHAD2), EC 4.2.1.9
   (R)-2,3-Dihydroxy-3-methylpentanoate → (S)-3-Methyl-2-oxopentanoate + H2O  (cytosol)
   Genes: k141_178_47 or k141_97_7

7. Isoleucine transaminase (ILETA), EC 2.6.1.42
   2-Oxoglutarate + L-Isoleucine ⇌ (S)-3-Methyl-2-oxopentanoate + L-Glutamate  (cytosol)
   Genes: k141_186_46 or k141_97_6

8. Leucine transaminase (LEUTA), EC 2.6.1.42, 2.6.1.6, 2.6.1.67
   2-Oxoglutarate + L-Leucine ⇌ 4-Methyl-2-oxopentanoate + L-Glutamate  (cytosol)
   Genes: k141_186_46 or k141_97_6

9. Leucine transaminase (irreversible) (LEUTAi), EC 2.6.1.42, 2.6.1.6, 2.6.1.67
   4-Methyl-2-oxopentanoate + L-Glutamate → 2-Oxoglutarate + L-Leucine  (cytosol)
   Genes: k141_135_85 or k141_97_6

10. Valine transaminase (VALTA), EC 2.6.1.42, 2.6.1.6
   2-Oxoglutarate + L-Valine ⇌ 3-Methyl-2-oxobutanoate + L-Glutamate  (cytosol)
   Genes: k141_186_46 or k141_97_6

11. 2-isopropylmalate synthase (IPPS), EC 2.3.3.13
   3-Methyl-2-oxobutanoate + Acetyl-CoA + H2O → 3-Carboxy-3-hydroxy-4-methylpentanoate + Coenzyme A + H+  (cytosol)
   Genes: k141_34_63

12. 2-isopropylmalate hydratase (IPPMIb), EC 4.2.1.33
   2-Isopropylmaleate + H2O ⇌ 3-Carboxy-3-hydroxy-4-methylpentanoate  (cytosol)
   Genes: k141_34_65 or k141_34_66 or (k141_34_65 and k141_34_66)

13. Valine-pyruvate aminotransferase (VPAMTr), EC 2.6.1.66
   3-Methyl-2-oxobutanoate + L-Alanine ⇌ Pyruvate + L-Valine  (cytosol)
   Genes: k141_77_23

14. Acetolactate synthase (ACLS), EC 2.2.1.6
   H+ + 2 Pyruvate → (S)-2-Acetolactate + CO2  (cytosol)
   Genes: k141_34_60 or k141_34_61 or k141_86_107 or k141_97_4 or k141_97_8 or (k141_33_34 and k141_34_60) or (k141_34_60 and k141_34_61) or (k141_34_60 and k141_97_4) or (k141_85_14 and k141_85_15) or (k141_97_4 and k141_97_5)

15. Ketol-acid reductoisomerase (2,3-dihydroxy-3-methylbutanoate) (KARA1), EC 1.1.1.383, 1.1.1.86
   (R)-2,3-Dihydroxy-3-methylbutanoate + Nicotinamide adenine dinucleotide phosphate ⇌ (S)-2-Acetolactate + H+ + Nicotinamide adenine dinucleotide phosphate - reduced  (cytosol)
   Genes: k141_97_10

16. Dihydroxy-acid dehydratase (2,3-dihydroxy-3-methylbutanoate) (DHAD1), EC 4.2.1.9
   (R)-2,3-Dihydroxy-3-methylbutanoate → 3-Methyl-2-oxobutanoate + H2O  (cytosol)
   Genes: k141_178_47 or k141_97_7

17. IBHH
   2 methylbutyraldehyde + Nicotinamide adenine dinucleotide - reduced ⇌ H+ + Isobutanol + Nicotinamide adenine dinucleotide  (cytosol)
   Genes: k141_159_35 or k141_77_4

18. 3-isopropylmalate dehydrogenase (IPMD), EC 1.1.1.85
   3-Carboxy-2-hydroxy-4-methylpentanoate + Nicotinamide adenine dinucleotide → 3-Carboxy-4-methyl-2-oxopentanoate + H+ + Nicotinamide adenine dinucleotide - reduced  (cytosol)
   Genes: k141_178_101 or k141_186_89 or k141_34_64

19. 2-Oxo-4-methyl-3-carboxypentanoate decarboxylation (OMCDC), EC 1.1.1.85
   3-Carboxy-4-methyl-2-oxopentanoate + H+ → 4-Methyl-2-oxopentanoate + CO2  (cytosol)
   Genes: k141_186_89 or k141_34_64 (can also be spontaneous)

20. 3-isopropylmalate dehydratase (IPPMIa), EC 4.2.1.33
   3-Carboxy-2-hydroxy-4-methylpentanoate ⇌ 2-Isopropylmaleate + H2O  (cytosol)
   Genes: k141_34_65 or k141_34_66 or (k141_34_65 and k141_34_66)

21. Isovaleryl CoA synthetase (IVCS)
   3-Methylbutanoic acid + ATP + Coenzyme A → AMP + Isovaleryl-CoA + Diphosphate  (cytosol)
   Genes: k141_129_189

22. Methylmalonate semialdehyde dehydrogenase (MMSAD1), EC 1.2.1.27
   2-Methyl-3-oxopropanoate + Coenzyme A + Nicotinamide adenine dinucleotide → CO2 + Nicotinamide adenine dinucleotide - reduced + Propanoyl-CoA  (cytosol)
   Genes: k141_86_172

23. L-threonine deaminase (THRD_L), EC 4.3.1.19
   L-Threonine → 2-Oxobutanoate + Ammonium  (cytosol)
   Genes: k141_106_149 or k141_178_87 or k141_34_60 or k141_34_61 or k141_68_139 or k141_97_8

24. Isoleucine biosynthesi step i (ilvg)
   2-Oxobutanoate + Hydroxy ethyl Thiamin diphosphate → (S)-2-Aceto-2-hydroxybutanoate + Thiamine diphosphate  (cytosol)
   Genes: (k141_34_60 and k141_34_61) or (k141_85_14 and k141_85_15) or (k141_97_4 and k141_97_5)

Genes: k141_91_112, k141_34_60, k141_34_61, k141_86_107, k141_97_4, k141_33_34, k141_85_14, k141_85_15, k141_97_5, k141_97_8, k141_178_47, k141_97_7, k141_106_155, k141_159_35, k141_77_4, k141_186_46, k141_97_6, k141_178_101, k141_186_89, k141_34_64, k141_34_65, k141_34_66, k141_34_63, k141_129_189, k141_97_10, k141_135_85, k141_86_172, k141_106_149, k141_178_87, k141_68_139, k141_77_23